One subsystem of Burkholderia_sp._BT03_proteins_newids (pranjan77/syncom_tests), a genome-scale metabolic model of Burkholderia sp. BT03: 22 reactions and 14 genes.
The model file names no subsystems; reactions are grouped by the subsystem or pathway that their identifiers have in BiGG, VMH, KEGG or MetaCyc, so a group may be only a fragment of its pathway.

- Adenosyl cobinamide + ATP -> Adenosyl cobinamide phosphate + ADP + H+ in the cytosol. Adenosyl cobinamide kinase (EC 2.7.1.156), encoded by Burkholderia_sp__BT03_B5Z53_RS27120.
- L-Cysteine + Dethiobiotin <-> L-Alanine + Biotin + 2 H+ in the cytosol. Biotin synthase (ala-L producing), no gene assigned.
- Dethiobiotin + 2 Sulfur <-> Biotin + Hydrogen sulfide in the cytosol. Biotin synthase (EC 2.8.1.6), encoded by Burkholderia_sp__BT03_B5Z53_RS33715.
- Chorismate -> 4-Hydroxybenzoate + Pyruvate in the cytosol. Chorismate pyruvate lyase (EC 4.1.3.40), encoded by Burkholderia_sp__BT03_B5Z53_RS26675.
- 7,8-Dihydrofolate + H+ + NADPH <-> NADP+ + 5,6,7,8-Tetrahydrofolate in the cytosol. Dihydrofolate reductase (EC 1.5.1.3), encoded by Burkholderia_sp__BT03_B5Z53_RS09845 or Burkholderia_sp__BT03_B5Z53_RS36990.
- Reduced FMN + NADH + O2 <-> H+ + Barbiturate + 5,6-Dimethylbenzimidazole + D-Erythrose 4-phosphate + H2O + NAD+ in the cytosol. MNXR18583, no gene assigned.
- L-Glutamyl-tRNA(Glu) + H+ + NADPH -> L-Glutamate 1-semialdehyde + NADP+ + TRNA (Glu) in the cytosol. Glutamyl-tRNA reductase (EC 1.2.1.70), encoded by Burkholderia_sp__BT03_B5Z53_RS30585.
- L-Glutamate 1-semialdehyde <-> 5-Amino-4-oxopentanoate in the cytosol. Glutamate-1-semialdehyde aminotransferase (EC 5.4.3.8), encoded by Burkholderia_sp__BT03_B5Z53_RS25140 or Burkholderia_sp__BT03_B5Z53_RS36120.
- L-Glutamate 1-semialdehyde + H2O + NADP+ -> L-Glutamate + 2 H+ + NADPH in the cytosol. GSEALD, no gene assigned.
- Glyceraldehyde 3-phosphate + L-Glutamine + D-Ribulose 5-phosphate <-> L-Glutamate + 3 H2O + H+ + Phosphate + Pyridoxal 5'-phosphate in the cytosol. Pyridoxal 5-phosphate synthase (EC 4.3.3.6), no gene assigned.
- Oxidized glutathione + H+ + NADPH <-> 2 Reduced glutathione + NADP+ in the cytosol. Glutathione oxidoreductase (EC 1.8.1.7), encoded by Burkholderia_sp__BT03_B5Z53_RS41585.
- Isopentenyl diphosphate <-> Dimethylallyl diphosphate in the cytosol. Isopentenyl-diphosphate D-isomerase (EC 5.3.3.2), no gene assigned.
- Dimethylallyl diphosphate + Isopentenyl diphosphate -> Geranyl diphosphate + Diphosphate in the cytosol. Dimethylallyltranstransferase (EC 2.5.1.1), encoded by Burkholderia_sp__BT03_B5Z53_RS13675.
- Geranyl diphosphate + Isopentenyl diphosphate -> Farnesyl diphosphate + Diphosphate in the cytosol. Geranyltranstransferase (EC 2.5.1.10), encoded by Burkholderia_sp__BT03_B5Z53_RS13675.
- Farnesyl diphosphate + 5 Isopentenyl diphosphate -> All-trans-Octaprenyl diphosphate + 5 Diphosphate in the cytosol. Octaprenyl pyrophosphate synthase (EC 2.5.1.90), encoded by Burkholderia_sp__BT03_B5Z53_RS30185.
- 1,4-Dihydroxy-2-naphthoate + H+ + All-trans-Octaprenyl diphosphate -> 2-Demethylmenaquinol 8 + CO2 + Diphosphate in the cytosol. 1,4-dihydroxy-2-naphthoate octaprenyltransferase (EC 2.5.1.74), no gene assigned.
- 2-Demethylmenaquinol 8 + S-Adenosyl-L-methionine -> S-Adenosyl-L-homocysteine + H+ + Menaquinol 8 in the cytosol. S-adenosylmethione:2-demthylmenaquinole methyltransferase (menaquinone 8) (EC 2.1.1.163), encoded by Burkholderia_sp__BT03_B5Z53_RS34680.
- H2O + NMN -> Phosphate + N Ribosylnicotinamide in the extracellular space. Nmn hydrolysis (EC 3.1.3.-, 3.1.3.5), no gene assigned.
- ATP + Pyridoxine -> ADP + H+ + Pyridoxine 5'-phosphate in the cytosol. Pyridoxine kinase (EC 2.7.1.35), encoded by Burkholderia_sp__BT03_B5Z53_RS25415.
- NAD+ + Pyridoxine 5'-phosphate -> H+ + NADH + Pyridoxal 5'-phosphate in the cytosol. Pyridoxine 5'-phosphate oxidase (anaerboic, no gene assigned.
- ATP + N Ribosylnicotinamide -> ADP + H+ + NMN in the cytosol. Ribosylnicotinamide kinase (EC 2.7.1.22), no gene assigned.
- H2O + NMN -> Ammonium + Nicotinate D-ribonucleotide in the cytosol. Nicotinamide-nucleotide amidase (EC 3.5.1.42), encoded by Burkholderia_sp__BT03_B5Z53_RS29955.

Genes: Burkholderia_sp__BT03_B5Z53_RS27120, Burkholderia_sp__BT03_B5Z53_RS34680, Burkholderia_sp__BT03_B5Z53_RS33715, Burkholderia_sp__BT03_B5Z53_RS26675, Burkholderia_sp__BT03_B5Z53_RS09845, Burkholderia_sp__BT03_B5Z53_RS36990, Burkholderia_sp__BT03_B5Z53_RS13675, Burkholderia_sp__BT03_B5Z53_RS25140, Burkholderia_sp__BT03_B5Z53_RS36120, Burkholderia_sp__BT03_B5Z53_RS30585, Burkholderia_sp__BT03_B5Z53_RS41585, Burkholderia_sp__BT03_B5Z53_RS29955, Burkholderia_sp__BT03_B5Z53_RS30185, Burkholderia_sp__BT03_B5Z53_RS25415

Subsystem: Cofactor and Prosthetic Group Biosynthesis